Pathway: Naphthalene degradation - Burkholderia mallei 6
KEGG pathway bmae00626
Organism: Burkholderia mallei 6 (Prokaryotes > Bacteria > Betaproteobacteria > Burkholderia)
The steps and any description are KEGG's general ones. This genome's genes are matched to them by orthology.
Class: Metabolism > Xenobiotics biodegradation and metabolism

[Reactions]
  1-Hydroxymethylnaphthalene => 1-Naphthaldehyde. 1-Hydroxymethylnaphthalene + NAD+ <=> 1-Naphthaldehyde + NADH + H+ (R06917, EC 1.1.1.1). Catalysed by S-(hydroxymethyl)glutathione dehydrogenase / alcohol dehydrogenase: DM78_275; alcohol dehydrogenase, propanol-preferring: DM78_4445, DM78_4472.
  (2-Naphthyl)methanol => 2-Naphthaldehyde. (2-Naphthyl)methanol + NAD+ <=> 2-Naphthaldehyde + NADH + H+ (R06927, EC 1.1.1.1). Catalysed by S-(hydroxymethyl)glutathione dehydrogenase / alcohol dehydrogenase: DM78_275; alcohol dehydrogenase, propanol-preferring: DM78_4445, DM78_4472.
